PlantCoreMetabolism v2.0.0 (cropsinsilico/tissue-specific-FBA-models): photorespiration
Organism: an organism or community that the file does not name
9 reactions.

1. GLY3KIN-RXN:Glycerate kinase (GLY3KIN_RXN_p), EC 2.7.1.31
   0.1 aATP + Glycerate + 0.9 ATP -> 0.9 H+ + 3-Phosphoglycerate + 0.8 ADP + 0.2 aADP  (plastid)

2. RXN-961:NIL (RXN_961_p), EC 4.1.1.-
   D-RIBULOSE-15-P2 + OXYGEN-MOLECULE -> 3-Phosphoglycerate + 2 H+ + CPD-67  (plastid)

3. GPH-RXN:Phosphoglycolate phosphatase (GPH_RXN_p), EC 3.1.3.18
   H2O + CPD-67 -> Glycolate + Pi  (plastid)

4. GLYOHMETRANS-RXN:NIL (GLYOHMETRANS_RXN_c), EC 2.1.2.1
   L-Serine + Tetrahydrofolate <-> Glycine + H2O + METHYLENE-THF  (cytoplasm)

5. GLYOHMETRANS-RXN:NIL (GLYOHMETRANS_RXN_m), EC 2.1.2.1
   L-Serine + Tetrahydrofolate <-> H2O + METHYLENE-THF + Glycine  (mitochondrion)

6. GCVMULTI-RXN:NIL (GCVMULTI_RXN_m)
   Glycine + NAD + Tetrahydrofolate -> CARBON-DIOXIDE + METHYLENE-THF + NADH + NH3  (mitochondrion)

7. GLYOHMETRANS-RXN:NIL (GLYOHMETRANS_RXN_p), EC 2.1.2.1
   Tetrahydrofolate + L-Serine <-> Glycine + H2O + METHYLENE-THF  (plastid)

8. RXN-969:NIL (RXN_969_x), EC 1.1.3.15
   Glycolate + OXYGEN-MOLECULE -> Glyoxalate + HYDROGEN-PEROXIDE  (peroxisome)

9. GLYCINE-AMINOTRANSFERASE-RXN:Glycine aminotransferase (GLYCINE_AMINOTRANSFERASE_RXN_x), EC 2.6.1.4
   L-Glutamate + Glyoxalate <-> 2-KETOGLUTARATE + Glycine  (peroxisome)